alaninedegradationII(toD-lactate) in an organism or community that the file does not name
Subsystem of PlantCoreMetabolism v1.3.0 (NAMlab/PlantEd), a genome-scale metabolic model of an organism or community that the file does not name. It holds 6 reactions.

1. ALANINE-AMINOTRANSFERASE-RXN:Alanine aminotransferase (ALANINE_AMINOTRANSFERASE_RXN_c_root), EC 2.6.1.2
   2-KETOGLUTARATE + L-ALPHA-ALANINE <-> GLT + PYRUVATE  (cytoplasm)

2. GLUTAMATE-DEHYDROGENASE-RXN:Glutamate dehydrogenase (GLUTAMATE_DEHYDROGENASE_RXN_m_root), EC 1.4.1.2
   GLT + NAD + H2O -> H+ + 2-KETOGLUTARATE + AMMONIUM + NADH  (mitochondrion)

3. ALANINE-AMINOTRANSFERASE-RXN:Alanine aminotransferase (ALANINE_AMINOTRANSFERASE_RXN_c_stem), EC 2.6.1.2
   L-ALPHA-ALANINE + 2-KETOGLUTARATE <-> GLT + PYRUVATE  (cytoplasm)

4. GLUTAMATE-DEHYDROGENASE-RXN:Glutamate dehydrogenase (GLUTAMATE_DEHYDROGENASE_RXN_m_stem), EC 1.4.1.2
   GLT + NAD + H2O -> H+ + 2-KETOGLUTARATE + AMMONIUM + NADH  (mitochondrion)

5. ALANINE-AMINOTRANSFERASE-RXN:Alanine aminotransferase (ALANINE_AMINOTRANSFERASE_RXN_c_leaf), EC 2.6.1.2
   L-ALPHA-ALANINE + 2-KETOGLUTARATE <-> GLT + PYRUVATE  (cytoplasm)

6. GLUTAMATE-DEHYDROGENASE-RXN:Glutamate dehydrogenase (GLUTAMATE_DEHYDROGENASE_RXN_m_leaf), EC 1.4.1.2
   GLT + NAD + H2O -> H+ + 2-KETOGLUTARATE + AMMONIUM + NADH  (mitochondrion)